Carbon fixation in photosynthetic organisms - Lysinibacillus sp. Ag94
KEGG pathway lyq00710
Organism: Lysinibacillus sp. Ag94 (Prokaryotes > Bacteria > Bacilli > Lysinibacillus)
Derived from the reference map by orthology, which does not show that the pathway is active here.
Only part of this genome's gene assignments is listed here.
Class: Metabolism > Energy metabolism

## Reductive pentose phosphate cycle (Calvin cycle) (module M00165, partly present)
1) CO2 + D-Ribulose 1,5-bisphosphate => 3-Phospho-D-glycerate. Reaction R00024.
2) 3-Phospho-D-glycerate => 3-Phospho-D-glyceroyl phosphate. Reaction R01512.
3) 3-Phospho-D-glyceroyl phosphate => D-Glyceraldehyde 3-phosphate. D-Glyceraldehyde 3-phosphate + Orthophosphate + NAD+ <=> 3-Phospho-D-glyceroyl phosphate + NADH + H+ (R01061, EC 1.2.1.12). Catalysed by glyceraldehyde 3-phosphate dehydrogenase (phosphorylating): gap (MY533_18465).
4) D-Glyceraldehyde 3-phosphate <=> Glycerone phosphate (R01015, EC 5.3.1.1). Catalysed by triosephosphate isomerase (TIM): tpiA (MY533_18455).
5) D-Glyceraldehyde 3-phosphate + Glycerone phosphate => D-Fructose 1,6-bisphosphate. Reaction R01068.
6) D-Fructose 1,6-bisphosphate => D-Fructose 6-phosphate. D-Fructose 1,6-bisphosphate + H2O <=> D-Fructose 6-phosphate + Orthophosphate (R00762, EC 3.1.3.11). Catalysed by fructose-1,6-bisphosphatase II: glpX (MY533_01900).
7) D-Fructose 6-phosphate + D-Glyceraldehyde 3-phosphate <=> D-Erythrose 4-phosphate + D-Xylulose 5-phosphate (R01067, EC 2.2.1.1). Catalysed by transketolase: tkt (MY533_05485).
8) D-Erythrose 4-phosphate + Glycerone phosphate => Sedoheptulose 1,7-bisphosphate. Reaction R01829.
9) From the product of step 7: D-Erythrose 4-phosphate + D-Fructose 6-phosphate => Sedoheptulose 7-phosphate + D-Glyceraldehyde 3-phosphate. Sedoheptulose 7-phosphate + D-Glyceraldehyde 3-phosphate <=> D-Erythrose 4-phosphate + D-Fructose 6-phosphate (R08575, EC 2.2.1.2). Catalysed by transaldolase: fsa (MY533_01890).
10) From the product of step 8: Sedoheptulose 1,7-bisphosphate => Sedoheptulose 7-phosphate. Reaction R01845.
11) Sedoheptulose 7-phosphate + D-Glyceraldehyde 3-phosphate <=> D-Ribose 5-phosphate + D-Xylulose 5-phosphate (R01641, EC 2.2.1.1). Catalysed by transketolase: tkt.
12) D-Ribose 5-phosphate <=> D-Ribulose 5-phosphate (R01056, EC 5.3.1.6). Catalysed by ribose 5-phosphate isomerase B: rpiB (MY533_01955).
13) From the product of step 11: D-Xylulose 5-phosphate => D-Ribulose 5-phosphate. D-Ribulose 5-phosphate <=> D-Xylulose 5-phosphate (R01529, EC 5.1.3.1). Catalysed by ribulose-phosphate 3-epimerase: rpe (MY533_04230).
14) D-Ribulose 5-phosphate => D-Ribulose 1,5-bisphosphate. Reaction R01523.

## Further reactions
Oxaloacetate => (S)-Malate. (S)-Malate + NAD+ <=> Oxaloacetate + NADH + H+ (R00342, EC 1.1.1.37). Catalysed by malate dehydrogenase: mdh (MY533_07100), mdh (MY533_16820).
Oxaloacetate => Phosphoenolpyruvate. ATP + Oxaloacetate <=> ADP + Phosphoenolpyruvate + CO2 (R00341, EC 4.1.1.49). Catalysed by phosphoenolpyruvate carboxykinase (ATP): pckA (MY533_17300).
